Purine metabolism in Clostridium botulinum (strain Langeland / NCTC 10281 / Type F)
Subsystem of Path2Models BMID000000140662, a genome-scale metabolic model of Clostridium botulinum (strain Langeland / NCTC 10281 / Type F). It holds 98 reactions and 107 genes.
The model assigns no subsystems; reactions are grouped by the KEGG pathway of their KEGG reaction, so a group may be only a fragment of its pathway. Arrows are two-way because the pipeline did not curate directions.

reaction | equation | compartment | EC | gene rule | PMID
ATP:pyruvate 2-O-phosphotransferase | pyruvate + ATP <-> H(+) + ADP + phosphoenolpyruvate | intracellular | 2.7.1.40 | CLI_3556 or CLI_2645 or MetaCyc_GJIE_3521_MONOMER | -
GTP:pyruvate 2-O-phosphotransferase | H(+) + pyruvate + GTP <-> H(+) + GDP(2-) + phosphoenolpyruvate | intracellular | 2.7.1.40 | CLI_3556 | -
2'-Deoxyguanosine 5'-diphosphate:oxidized-thioredoxin 2'-oxidoreductase | thioredoxin + GDP(2-) <-> thioredoxin disulfide + H2O + dGDP | intracellular | 1.17.4.1 | CLI_2863 or CLI_2864 | -
ATP:dGMP phosphotransferase | dGDP + ADP <-> ATP + dGMP(2-) | intracellular | 2.7.4.12, 2.7.4.8 | CLI_2575 | -
2'-Deoxyguanosine 5'-monophosphate phosphohydrolase | H2O + dGMP(2-) <-> 2'-deoxyguanosine + phosphate | intracellular | 3.1.3.2, 3.1.3.31, 3.1.3.5, 3.1.3.6, 3.6.1.11 | CLI_0298 | -
Deoxyguanosine:orthophosphate ribosyltransferase | guanine + 2-deoxy-alpha-D-ribose 1-phosphate(2-) <-> 2'-deoxyguanosine + phosphate | intracellular | 2.4.2.1, 2.4.2.4 | CLI_1866 or MetaCyc_GJIE_1841_MONOMER | -
dGTP triphosphohydrolase | H2O + dGTP(3-) <-> H(+) + triphosphate(4-) + 2'-deoxyguanosine | intracellular | 3.1.5.1 | CLI_2992 | -
ATP:deoxyguanosine 5'-phosphotransferase | H(+) + dGMP(2-) + ADP <-> ATP + 2'-deoxyguanosine | intracellular | 2.7.1.113, 2.7.1.74 | CLI_0298 | -
2'-Deoxyguanosine 5'-triphosphate diphosphohydrolase | H2O + dGTP(3-) <-> H(+) + diphosphate(3-) + dGMP(2-) | intracellular | 3.5.4.25, 3.6.1.-, 3.6.1.19, 3.6.1.23, 3.6.1.55, 3.6.1.56 | CLI_3432 | -
5-phosphoribosylamine:diphosphate phospho-alpha-D-ribosyltransferase (glutamate-amidating) | H2O + L-glutamine zwitterion + 5-phosphoribosyl diphosphate <-> diphosphate(3-) + 5-phosphonato-D-ribosylaminium(1-) + L-glutamate | intracellular | 2.4.2.14 | CLI_2934 or CLI_2968 or MetaCyc_GJIE_2898_MONOMER or MetaCyc_GJIE_2932_MONOMER | -
Xanthosine-5'-phosphate:L-glutamine amido-ligase (AMP-forming) | H2O + 5'-xanthylate(2-) + ATP + L-glutamine zwitterion <-> 2 H(+) + diphosphate(3-) + GMP(3-) + AMP + L-glutamate | intracellular | 6.3.4.1, 6.3.5.2 | CLI_3465 or MetaCyc_GJIE_3430_MONOMER | -
5'-Phosphoribosylformylglycinamide:L-glutamine amido-ligase (ADP-forming) | H2O + ATP + L-glutamine zwitterion + N(2)-formyl-N(1)-(5-phospho-D-ribosyl)glycinamide(2-) <-> H(+) + 2-(Formamido)-N1-(5-prime-phosphoribosyl)acetamidine + ADP + L-glutamate + phosphate | intracellular | 6.3.5.3 | CLI_2643 or MetaCyc_GJIE_2608_MONOMER | -
2-(Formamido)-N1-(5-phosphoribosyl)acetamidine cyclo-ligase (ADP-forming) | H(+) + ATP + 2-(Formamido)-N1-(5-prime-phosphoribosyl)acetamidine <-> H(+) + 5-amino-1-(5-phosphonato-D-ribosyl)imidazol-3-ium + ADP + phosphate | intracellular | 6.3.3.1 | CLI_2933 or MetaCyc_GJIE_2897_MONOMER | -
5-amino-1-(5-phospho-D-ribosyl)imidazole:carbon-dioxide ligase (ADP-forming) | 2 H(+) + 5-carboxylatoamino-1-(5-O-phosphonato-D-ribosyl)imidazole(3-) + ADP + phosphate <-> ATP + 5-amino-1-(5-phosphonato-D-ribosyl)imidazol-3-ium + bicarbonate | intracellular | 6.3.4.18 | - | -
1-(5-phospho-D-ribosyl)-5-amino-4-imidazolecarboxylate carboxy-lyase | 2 H(+) + 5-amino-1-(5-phosphonato-D-ribosyl)imidazole-4-carboxylate <-> CO(2) + 5-amino-1-(5-phosphonato-D-ribosyl)imidazol-3-ium | intracellular | 4.1.1.21 | MetaCyc_GJIE_2900_MONOMER | -
ATP:carbamate phosphotransferase | 2 H(+) + carbamoyl phosphate(2-) + ADP <-> CO(2) + NH4(+) + ATP | intracellular | 2.7.2.2 | CLI_2657 or MetaCyc_GJIE_2622_MONOMER | -
allantoate amidinohydrolase (decarboxylating) | 2 H(+) + H2O + allantoate <-> CO(2) + NH4(+) + (S)-2-ureidoglycine | intracellular | 3.5.3.9 | MetaCyc_GJIE_688_MONOMER | -
Ureidoglycine aminohydrolase | H2O + (S)-2-ureidoglycine <-> NH4(+) + (-)-ureidoglycolate | intracellular | 3.5.3.-, 3.5.3.9 | - | -
Deoxyadenosine aminohydrolase | H(+) + H2O + 2'-deoxyadenosine <-> NH4(+) + 2'-deoxyinosine | intracellular | 3.5.4.17, 3.5.4.4 | CLI_1072 or MetaCyc_GJIE_1048_MONOMER | -
Deoxyinosine:orthophosphate ribosyltransferase | hypoxanthine + 2-deoxy-alpha-D-ribose 1-phosphate(2-) <-> phosphate + 2'-deoxyinosine | intracellular | 2.4.2.1, 2.4.2.4 | CLI_1866 or MetaCyc_GJIE_1841_MONOMER | -
Adenosine aminohydrolase | H(+) + H2O + adenosine <-> NH4(+) + inosine | intracellular | 3.5.4.4 | CLI_1072 or MetaCyc_GJIE_1048_MONOMER | -
Inosine 5'-monophosphate phosphohydrolase | inosine + phosphate <-> IMP(2-) + H2O | intracellular | 3.1.3.1, 3.1.3.31, 3.1.3.5 | CLI_0298 | -
IMP:L-aspartate ligase (GDP-forming) | H(+) + IMP(2-) + L-aspartate(1-) + GTP <-> 2 H(+) + GDP(2-) + N(6)-(1,2-dicarboxylatoethyl)-AMP(4-) + phosphate | intracellular | 6.3.4.4 | CLI_3861 or MetaCyc_GJIE_3806_MONOMER | -
N6-(1,2-dicarboxyethyl)AMP AMP-lyase (fumarate-forming) | AMP + fumarate(2-) <-> N(6)-(1,2-dicarboxylatoethyl)-AMP(4-) | intracellular | 4.3.2.2 | CLI_2451 or MetaCyc_GJIE_2420_MONOMER | -
ATP:GMP phosphotransferase | H(+) + GMP(3-) + ATP <-> GDP(2-) + ADP | intracellular | 2.7.4.8 | CLI_2575 or MetaCyc_GJIE_2540_MONOMER | -
polyribonucleotide:phosphate guanylyltransferase | A 3'-phosphopolynucleotide + phosphate <-> GDP(2-) + A 3'-phosphopolynucleotide | intracellular | 2.7.7.8 | CLI_2468 | -
polyribonucleotide:phosphate adenylyltransferase | A 3'-phosphopolynucleotide + phosphate <-> A 3'-phosphopolynucleotide + ADP | intracellular | 2.7.7.8 | CLI_2468 | -
ATP:polynucleotide adenylyltransferase | ATP + A 3'-phosphopolynucleotide <-> diphosphate(3-) + A 3'-phosphopolynucleotide | intracellular | 2.7.7.19, 2.7.7.48, 2.7.7.6 | CLI_2574 or CLI_3634 or CLI_3670 or CLI_3671 | -
GTP:RNA guanylyltransferase (DNA-directed) | A 3'-phosphopolynucleotide + GTP <-> diphosphate(3-) + A 3'-phosphopolynucleotide | intracellular | 2.7.7.48, 2.7.7.6 | CLI_2574 or CLI_3634 or CLI_3670 or CLI_3671 | -
ATP diphosphate-lyase (cyclizing; 3',5'-cyclic-AMP-forming) | ATP <-> diphosphate(3-) + 3',5'-cyclic AMP(1-) | intracellular | 4.6.1.1 | CLI_0256 or MetaCyc_GJIE_236_MONOMER | -
Deoxyadenosine 5'-triphosphate:DNA deoxynucleotidyltransferase (DNA-directed) | diphosphate(3-) + DNA <-> dATP + DNA | intracellular | 2.7.7.7 | CLI_0002 or CLI_0047 or CLI_0113 or CLI_0329 or CLI_2479 or CLI_3021 or CLI_3068 or CLI_3558 | -
2'-Deoxyadenosine 5'-triphosphate:oxydized-thioredoxin 2'-oxidoreductase | thioredoxin + ATP <-> thioredoxin disulfide + H2O + dATP | intracellular | 1.17.4.2 | CLI_0149 | -
dATP:pyruvate 2-O-phosphotransferase | pyruvate + dATP <-> H(+) + dADP + phosphoenolpyruvate | intracellular | 2.7.1.40 | CLI_3556 | -
2'-Deoxyadenosine 5'-diphosphate:oxidized-thioredoxin 2'-oxidoreductase | thioredoxin + ADP <-> thioredoxin disulfide + H2O + dADP | intracellular | 1.17.4.1 | CLI_2863 or CLI_2864 or MetaCyc_GJIE_2827_MONOMER or MetaCyc_GJIE_2828_MONOMER | -
ATP:dAMP phosphotransferase | dADP + ADP <-> ATP + dAMP | intracellular | 2.7.4.11, 2.7.4.3 | CLI_3642 | -
2'-Deoxyadenosine 5'-monophosphate phosphohydrolase | H2O + dAMP <-> 2'-deoxyadenosine + phosphate | intracellular | 3.1.3.5 | CLI_0298 | -
Deoxyadenosine:orthophosphate ribosyltransferase | adenine + 2-deoxy-alpha-D-ribose 1-phosphate(2-) <-> 2'-deoxyadenosine + phosphate | intracellular | 2.4.2.1, 2.4.2.4 | CLI_1866 | -
ATP:deoxyadenosine 5'-phosphotransferase | H(+) + dAMP + ADP <-> ATP + 2'-deoxyadenosine | intracellular | 2.7.1.74, 2.7.1.76 | CLI_0298 | -
ATP:dADP phosphotransferase | ATP + dADP <-> dATP + ADP | intracellular | 2.7.4.6 | CLI_3556 | -
2'-Deoxyguanosine 5'-triphosphate:oxydized-thioredoxin 2'-oxidoreductase | thioredoxin + GTP <-> thioredoxin disulfide + H2O + dGTP(3-) | intracellular | 1.17.4.2 | CLI_0149 | -
Deoxyguanosine 5'-triphosphate:DNA deoxynucleotidyltransferase (DNA-directed) | diphosphate(3-) + DNA <-> dGTP(3-) + DNA | intracellular | 2.7.7.7 | CLI_0002 or CLI_0047 or CLI_0113 or CLI_0329 or CLI_2479 or CLI_3021 or CLI_3068 or CLI_3558 | -
dGTP:pyruvate 2-O-phosphotransferase | pyruvate + dGTP(3-) <-> H(+) + dGDP + phosphoenolpyruvate | intracellular | 2.7.1.40 | CLI_3556 | -
ATP:dGDP phosphotransferase | H(+) + ATP + dGDP <-> dGTP(3-) + ADP | intracellular | 2.7.4.6 | CLI_3556 | -
AMP:diphosphate phospho-D-ribosyltransferase | adenine + 5-phosphoribosyl diphosphate <-> diphosphate(3-) + AMP | intracellular | 2.4.2.7, 2.4.2.8 | CLI_2072 or CLI_3119 or MetaCyc_GJIE_2047_MONOMER or MetaCyc_GJIE_3085_MONOMER | -
Xanthosine-5'-phosphate:ammonia ligase (AMP-forming) | 2 H(+) + diphosphate(3-) + GMP(3-) + AMP <-> NH4(+) + 5'-xanthylate(2-) + ATP | intracellular | 6.3.4.1, 6.3.5.2 | CLI_3465 or MetaCyc_GJIE_3430_MONOMER | -
Adenine aminohydrolase | H(+) + adenine + H2O <-> NH4(+) + hypoxanthine | intracellular | 3.5.4.2 | CLI_0367 or MetaCyc_GJIE_348_MONOMER | -
IMP:diphosphate phospho-D-ribosyltransferase | hypoxanthine + 5-phosphoribosyl diphosphate <-> diphosphate(3-) + IMP(2-) | intracellular | 2.4.2.8 | CLI_3140 or CLI_3734 or MetaCyc_GJIE_3106_MONOMER or MetaCyc_GJIE_3691_MONOMER | -
IMP:NAD+ oxidoreductase | H(+) + NADH(2-) + 5'-xanthylate(2-) <-> IMP(2-) + H2O + NAD(+) | intracellular | 1.1.1.205 | CLI_3466 or MetaCyc_GJIE_3431_MONOMER | -
Inosine 5'-triphosphate pyrophosphohydrolase | H2O + ITP(3-) <-> H(+) + diphosphate(3-) + IMP(2-) | intracellular | 3.6.1.-, 3.6.1.19, 3.6.1.8 | CLI_3432 | -
IMP 1,2-hydrolase (decyclizing) | IMP(2-) + H2O <-> 5-formamido-1-(5-phospho-D-ribosyl)imidazole-4-carboxamide(2-) | intracellular | 2.1.2.3, 3.5.4.10 | CLI_2931 or MetaCyc_GJIE_2895_MONOMER | -
10-Formyltetrahydrofolate:5'-phosphoribosyl-5-amino-4-imidazolecarboxamide formyltransferase | 10-formyltetrahydrofolate(2-) + 5-amino-1-(5-phospho-D-ribosyl)imidazole-4-carboxamide(2-) <-> 5-formamido-1-(5-phospho-D-ribosyl)imidazole-4-carboxamide(2-) + (6S)-5,6,7,8-tetrahydrofolate | intracellular | 2.1.2.3 | CLI_2931 or CLI_2932 or CLI_3732 or MetaCyc_GJIE_2895_MONOMER | -
5-formaminoimidazole-4-carboxamide-1-beta-D-ribofuranosyl 5'-monophosphate synthetase | ATP + 5-amino-1-(5-phospho-D-ribosyl)imidazole-4-carboxamide(2-) + formate <-> 5-formamido-1-(5-phospho-D-ribosyl)imidazole-4-carboxamide(2-) + ADP + phosphate | intracellular | 6.3.4.- | CLI_2931 | -
10-Formyltetrahydrofolate:5'-phosphoribosylglycinamide formyltransferase | H(+) + N(2)-formyl-N(1)-(5-phospho-D-ribosyl)glycinamide(2-) + (6S)-5,6,7,8-tetrahydrofolate <-> 10-formyltetrahydrofolate(2-) + N(1)-(5-phospho-D-ribosyl)glycinamide(1-) | intracellular | 2.1.2.2 | CLI_2932 or CLI_2931 or CLI_3732 or MetaCyc_GJIE_2896_MONOMER | -
5-Phospho-D-ribosylamine:glycine ligase (ADP-forming) | H(+) + N(1)-(5-phospho-D-ribosyl)glycinamide(1-) + ADP + phosphate <-> glycine + ATP + 5-phosphonato-D-ribosylaminium(1-) | intracellular | 6.3.4.13 | CLI_2930 or MetaCyc_GJIE_2894_MONOMER | -
5-Formiminotetrahydrofolate:glycine N-formiminotransferase | glycine + 5-formimidoyltetrahydrofolate(2-) <-> N-formimidoylglycine zwitterion + (6S)-5,6,7,8-tetrahydrofolate | intracellular | 2.1.2.4 | MetaCyc_GJIE_3138_MONOMER | -
5'-Inosinate phosphoribohydrolase | hypoxanthine + D-ribose 5-phosphate <-> IMP(2-) + H2O | intracellular | 3.2.2.12 | CLI_3140 or CLI_3734 | -
XMP:pyrophosphate phosphoribosyltransferase | 9H-xanthine + 5-phosphoribosyl diphosphate <-> diphosphate(3-) + 5'-xanthylate(2-) | intracellular | 2.4.2.22, 2.4.2.8 | CLI_3140 or CLI_3734 or CLI_0387 or CLI_1225 or MetaCyc_GJIE_368_MONOMER or MetaCyc_GJIE_1201_MONOMER | -
GMP:diphosphate 5-phospho-alpha-D-ribosyltransferase | guanine + 5-phosphoribosyl diphosphate <-> diphosphate(3-) + GMP(3-) | intracellular | 2.4.2.22, 2.4.2.7, 2.4.2.8 | CLI_3140 or CLI_3734 or CLI_0387 or CLI_1225 or CLI_2072 or CLI_3119 or MetaCyc_GJIE_3106_MONOMER or MetaCyc_GJIE_3691_MONOMER | -
Guanosine 5'-monophosphate phosphohydrolase | guanosine + phosphate <-> GMP(3-) + H2O | intracellular | 3.1.3.1, 3.1.3.2, 3.1.3.25, 3.1.3.31, 3.1.3.5, 3.1.3.6, 3.6.1.11 | CLI_0298 or MetaCyc_GJIE_278_MONOMER | -
GTP diphosphohydrolase (diphosphate-forming) | H2O + GTP <-> H(+) + diphosphate(3-) + GMP(3-) | intracellular | 3.5.4.25, 3.6.1.19, 3.6.1.55, 3.6.1.8, 3.6.1.9 | CLI_3432 | -
XTP pyrophosphohydrolase | H(+) + diphosphate(3-) + 5'-xanthylate(2-) <-> XTP(3-) + H2O | intracellular | 3.6.1.-, 3.6.1.19 | CLI_3432 | -
2'-Deoxyinosine-5'-triphosphate pyrophosphohydrolase | dITP + H2O <-> H(+) + diphosphate(3-) + dIMP | intracellular | 3.6.1.-, 3.6.1.19 | CLI_3432 | -
GTP diphosphate-lyase (cyclizing; 3',5'-cyclic-GMP-forming) | diphosphate(3-) + 3',5'-cyclic GMP(1-) <-> GTP | intracellular | 4.6.1.1, 4.6.1.2 | CLI_0256 | -
1-(5'-Phosphoribosyl)-5-amino-4-imidazolecarboxamide:pyrophosphate phosphoribosyltransferase | 5-phosphoribosyl diphosphate + 5-amino-4-imidazolecarboxyamide <-> diphosphate(3-) + 5-amino-1-(5-phospho-D-ribosyl)imidazole-4-carboxamide(2-) | intracellular | 2.4.2.7 | CLI_2072 or CLI_3119 | -
1-(5'-Phosphoribosyl)-5-amino-4-(N-succinocarboxamide)-imidazole AMP-lyase | (2S)-2-[5-amino-1-(5-O-phosphonato-beta-D-ribosyl)imidazole-4-carboxamido]succinate <-> 5-amino-1-(5-phospho-D-ribosyl)imidazole-4-carboxamide(2-) + fumarate(2-) | intracellular | 4.3.2.2 | CLI_2451 or MetaCyc_GJIE_2420_MONOMER | -
guanosine-3',5'-bis(diphosphate) 3'-diphosphohydrolase | H(+) + guanosine 3',5'-bis(diphosphate) + H2O <-> diphosphate(3-) + GDP(2-) | intracellular | 3.1.7.2 | MetaCyc_GJIE_3084_MONOMER | -
ATP:GDP phosphotransferase | H(+) + GTP + ADP <-> ATP + GDP(2-) | intracellular | 2.7.4.6, 2.7.4.8 | CLI_3556 | -
GTP phosphohydrolase | H(+) + H2O + GTP <-> H(+) + GDP(2-) + phosphate | intracellular | 3.6.1.15, 3.6.1.3, 3.6.1.5, 3.6.5.-, 3.6.5.1, 3.6.5.2, 3.6.5.3, 3.6.5.4, 3.6.5.5, 3.6.5.6, 3.6.5.n1 | MetaCyc_GJIE_3005_MONOMER | -
ATP:sulfate adenylyltransferase | H(+) + ATP + sulfate <-> diphosphate(3-) + adenosine 5'-phosphosulfate | intracellular | 2.7.7.4 | MetaCyc_GJIE_2994_MONOMER | -
Xanthosine 5'-phosphate phosphohydrolase | H2O + 5'-xanthylate(2-) <-> xanthosine + phosphate | intracellular | 3.1.3.5 | CLI_0298 | -
Xanthosine:orthophosphate ribosyltransferase | 9H-xanthine + alpha-D-ribose 1-phosphate(2-) <-> xanthosine + phosphate | intracellular | 2.4.2.-, 2.4.2.1 | CLI_1866 or MetaCyc_GJIE_1841_MONOMER | -
hypoxanthine:NAD+ oxidoreductase | H2O + hypoxanthine + NAD(+) <-> H(+) + NADH(2-) + 9H-xanthine | intracellular | 1.1.1.204, 1.17.1.4 | CLI_1370 or CLI_1371 or MetaCyc_GJIE_1346_MONOMER or MetaCyc_GJIE_1347_MONOMER | -
xanthine:NAD+ oxidoreductase | H(+) + NADH(2-) + 7,9-dihydro-1H-purine-2,6,8(3H)-trione <-> 9H-xanthine + H2O + NAD(+) | intracellular | 1.1.1.204, 1.17.1.4 | CLI_1370 or CLI_1371 | -
Hypoxanthine:oxygen oxidoreductase | H2O + hypoxanthine + dioxygen <-> 9H-xanthine + hydrogen peroxide | intracellular | 1.17.1.4, 1.17.3.2, 1.2.3.11 | CLI_1370 or CLI_1371 | -
Xanthine:oxygen oxidoreductase | hydrogen peroxide + 7,9-dihydro-1H-purine-2,6,8(3H)-trione <-> 9H-xanthine + H2O + dioxygen | intracellular | 1.17.3.2 | CLI_1370 or CLI_1371 | -
Guanine aminohydrolase | H(+) + H2O + guanine <-> NH4(+) + 9H-xanthine | intracellular | 3.5.4.3 | MetaCyc_GJIE_1349_MONOMER | -
R04857 | H(+) + H(+) + H2O + 4-ureido-5-imidazole carboxylate <-> CO(2) + NH4(+) + 5-Amino-4-imidazole carboxylate | intracellular | 3.5.3.- | - | -
R04732 | H(+) + CO(2) + 4-aminoimidazole <-> H(+) + 5-Amino-4-imidazole carboxylate | intracellular | 4.1.1.- | - | -
R02141 | H(+) + 4-ureido-5-imidazole carboxylate <-> 9H-xanthine + H2O | intracellular | 3.5.2.- | - | -
inosine:phosphate alpha-D-ribosyltransferase | hypoxanthine + alpha-D-ribose 1-phosphate(2-) <-> inosine + phosphate | intracellular | 2.4.2.1, 2.4.2.15, 2.4.2.44 | CLI_1866 or MetaCyc_GJIE_1841_MONOMER | -
(S)-Ureidoglycolate:NADP+ oxidoreductase | H(+) + oxalurate + NADPH <-> (-)-ureidoglycolate + NADP(+) | intracellular | 1.1.1.154 | - | -
ATP:D-ribose-5-phosphate diphosphotransferase | H(+) + AMP + 5-phosphoribosyl diphosphate <-> ATP + D-ribose 5-phosphate | intracellular | 2.7.6.1 | CLI_3764 or MetaCyc_GJIE_3721_MONOMER | -
D-Ribose 1,5-phosphomutase | alpha-D-ribose 1-phosphate(2-) <-> D-ribose 5-phosphate | intracellular | 5.4.2.2, 5.4.2.7 | CLI_3174 | -
ADP-ribose ribophosphohydrolase | H2O + ADP-D-ribose <-> 2 H(+) + AMP + D-ribose 5-phosphate | intracellular | 3.6.1.-, 3.6.1.13, 3.6.1.21, 3.6.1.53 | CLI_0558 or CLI_1871 | -
1-(5-Phosphoribosyl)-5-amino-4-carboxyimidazole:L-aspartate ligase (ADP-forming) | H(+) + (2S)-2-[5-amino-1-(5-O-phosphonato-beta-D-ribosyl)imidazole-4-carboxamido]succinate + ADP + phosphate <-> ATP + L-aspartate(1-) + 5-amino-1-(5-phosphonato-D-ribosyl)imidazole-4-carboxylate | intracellular | 6.3.2.6 | CLI_2935 or MetaCyc_GJIE_2899_MONOMER | -
5-carboxyamino-1-(5-phospho-D-ribosyl)imidazole carboxymutase | 5-amino-1-(5-phosphonato-D-ribosyl)imidazole-4-carboxylate <-> 5-carboxylatoamino-1-(5-O-phosphonato-D-ribosyl)imidazole(3-) | intracellular | 5.4.99.18 | CLI_2936 or MetaCyc_GJIE_2900_MONOMER | -
ATP:AMP phosphotransferase | AMP + ATP <-> 2 ADP | intracellular | 2.7.4.3 | CLI_3642 or MetaCyc_GJIE_3607_MONOMER | -
ATP phosphohydrolase | H2O + ATP <-> H(+) + ADP + phosphate | intracellular | 3.6.3.6 | CLI_2950 or CLI_2688 or CLI_2689 or CLI_2690 or CLI_2691 or CLI_2692 or CLI_2693 or CLI_2694 or CLI_2695 or CLI_2696 or MetaCyc_GJIE_2667_MONOMER | -
ATP:ADP phosphatransferase | ATP + ADP <-> ATP + ADP | intracellular | 2.4.2.12, 2.7.4.6, 3.6.4.10 | CLI_3556 | -
ATP:adenosine 5'-phosphotransferase | H(+) + AMP + ADP <-> adenosine + ATP | intracellular | 2.7.1.20, 2.7.1.74 | CLI_0298 | -
Adenosine 5'-monophosphate phosphohydrolase | adenosine + phosphate <-> AMP + H2O | intracellular | 3.1.3.1, 3.1.3.2, 3.1.3.31, 3.1.3.5, 3.1.3.6, 3.6.1.11, 3.6.1.5, 3.6.1.9 | CLI_0298 or MetaCyc_GJIE_278_MONOMER | -
Adenosine:phosphate alpha-D-ribosyltransferase | adenosine + phosphate <-> adenine + alpha-D-ribose 1-phosphate(2-) | intracellular | 2.4.2.1, 2.4.2.28 | CLI_1866 or MetaCyc_GJIE_1841_MONOMER | -
Adenosine ribohydrolase | H2O + adenosine <-> adenine + beta-D-ribose | intracellular | 3.2.2.1, 3.2.2.7, 3.2.2.8 | CLI_1866 | -
guanosine:phosphate alpha-D-ribosyltransferase | guanine + alpha-D-ribose 1-phosphate(2-) <-> guanosine + phosphate | intracellular | 2.4.2.1, 2.4.2.15 | CLI_1866 or MetaCyc_GJIE_1841_MONOMER | -
Carbamoyl-phosphate:oxamate carbamoyltransferase | oxalurate + phosphate <-> carbamoyl phosphate(2-) + oxamate | intracellular | 2.1.3.5 | - | -
guanosine 3'-diphosphate 5'-triphosphate 5'-phosphohydrolase | 2 H(+) + guanosine 3',5'-bis(diphosphate) + phosphate <-> H(+) + guanosine 3'-diphosphate 5'-triphosphate + H2O | intracellular | 3.6.1.11, 3.6.1.40 | - | -
ATP:GTP 3'-diphosphotransferase | H(+) + AMP + guanosine 3'-diphosphate 5'-triphosphate <-> ATP + GTP | intracellular | 2.7.6.5 | CLI_0247 or CLI_3118 or MetaCyc_GJIE_3084_MONOMER | -
Allantoin amidohydrolase | H2O + Allantoin <-> H(+) + allantoate | intracellular | 3.5.2.5 | MetaCyc_GJIE_2906_MONOMER | -

Genes: CLI_3556, CLI_2645, MetaCyc_GJIE_3521_MONOMER, CLI_3764, MetaCyc_GJIE_3721_MONOMER, CLI_3174, CLI_2863, CLI_2864, CLI_2934, CLI_2968, MetaCyc_GJIE_2898_MONOMER, MetaCyc_GJIE_2932_MONOMER, CLI_2930, MetaCyc_GJIE_2894_MONOMER, CLI_2932, CLI_2931, CLI_3732, MetaCyc_GJIE_2896_MONOMER, CLI_2933, MetaCyc_GJIE_2897_MONOMER, MetaCyc_GJIE_2895_MONOMER, CLI_2451, MetaCyc_GJIE_2420_MONOMER, CLI_2935, MetaCyc_GJIE_2899_MONOMER, CLI_2468, CLI_0256, MetaCyc_GJIE_236_MONOMER, CLI_2574, CLI_3634, CLI_3670, CLI_3671, CLI_0149, CLI_0002, CLI_0047, CLI_0113, CLI_0329, CLI_2479, CLI_3021, CLI_3068, CLI_3558, MetaCyc_GJIE_2827_MONOMER, MetaCyc_GJIE_2828_MONOMER, CLI_3642, MetaCyc_GJIE_3607_MONOMER, CLI_3861, MetaCyc_GJIE_3806_MONOMER, CLI_0298, MetaCyc_GJIE_278_MONOMER, CLI_2072, CLI_3119, MetaCyc_GJIE_2047_MONOMER, MetaCyc_GJIE_3085_MONOMER, CLI_1072, MetaCyc_GJIE_1048_MONOMER, CLI_1866, MetaCyc_GJIE_1841_MONOMER, CLI_0367, MetaCyc_GJIE_348_MONOMER, CLI_3466, MetaCyc_GJIE_3431_MONOMER, CLI_3465, MetaCyc_GJIE_3430_MONOMER, CLI_3140, CLI_3734, MetaCyc_GJIE_3106_MONOMER, MetaCyc_GJIE_3691_MONOMER, CLI_0387, CLI_1225, MetaCyc_GJIE_368_MONOMER, MetaCyc_GJIE_1201_MONOMER, CLI_2575, MetaCyc_GJIE_2540_MONOMER, CLI_0247, CLI_3118, MetaCyc_GJIE_3084_MONOMER, CLI_1370, CLI_1371, MetaCyc_GJIE_1346_MONOMER, MetaCyc_GJIE_1347_MONOMER, CLI_2643, MetaCyc_GJIE_2608_MONOMER, CLI_3432, CLI_2992, CLI_0558, CLI_1871, CLI_2950, CLI_2688, CLI_2689, CLI_2690, CLI_2691, CLI_2692, CLI_2693, CLI_2694, CLI_2695, CLI_2696, MetaCyc_GJIE_2667_MONOMER, CLI_2657, MetaCyc_GJIE_2622_MONOMER, CLI_2936, MetaCyc_GJIE_2900_MONOMER, MetaCyc_GJIE_1349_MONOMER, MetaCyc_GJIE_688_MONOMER, MetaCyc_GJIE_2906_MONOMER, MetaCyc_GJIE_2994_MONOMER, MetaCyc_GJIE_3138_MONOMER, MetaCyc_GJIE_3005_MONOMER